Ubiquinone and other terpenoid-quinone biosynthesis in Staphylococcus saprophyticus subsp. saprophyticus ATCC 15305 = NCTC 7292
Subsystem of KBase model GCF_000010125.1, a genome-scale metabolic model of Staphylococcus saprophyticus subsp. saprophyticus ATCC 15305 = NCTC 7292. It holds 16 reactions and 11 genes.
The model file names no subsystems; reactions are grouped by the subsystem or pathway that their identifiers have in BiGG, VMH, KEGG or MetaCyc, so a group may be only a fragment of its pathway.

1. rxn03397_c0, EC 2.1.1.201
   S-Adenosyl-L-methionine + 2-Octaprenyl-6-methoxy-1,4-benzoquinone => S-Adenosyl-homocysteine + H+ + 2-Octaprenyl-3-methyl-6-methoxy-1,4-benzoquinone  (cytosol)
   Genes: SSP_RS00950

2. 2-Octaprenyl-3-methyl-6-methoxy-1,4-benzoquinone ,NADPH2:oxygen oxidoreductase (rxn04139_c0), EC 1.14.13.-
   NADPH + O2 + H+ + 2-Octaprenyl-3-methyl-6-methoxy-1,4-benzoquinone => H2O + NADP + 2-Octaprenyl-3-methyl-5-hydroxy-6-methoxy-1,4-benzoquinone  (cytosol)

3. 3-demethylubiquinone-9 3-o-methyltransferase (rxn11946_c0), EC 2.1.1.64
   S-Adenosyl-L-methionine + 2-Octaprenyl-3-methyl-5-hydroxy-6-methoxy-1,4-benzoquinone => S-Adenosyl-homocysteine + H+ + Ubiquinone-8  (cytosol)

4. L-Tyrosine:2-oxoglutarate aminotransferase (rxn00527_c0), EC 2.6.1.1, 2.6.1.5, 2.6.1.57
   2-Oxoglutarate + L-Tyrosine <=> L-Glutamate + p-hydroxyphenylpyruvate  (cytosol)
   Genes: (SSP_RS10215 and SSP_RS04245) or (SSP_RS02085 and hisC [SSP_RS09995])

5. rxn04674 (rxn04674_c0), EC 2.1.1.163
   S-Adenosyl-L-methionine + Demethylphylloquinone => S-Adenosyl-homocysteine + H+ + Vitamin K1  (cytosol)
   Genes: SSP_RS00950 or SSP_RS00950

6. Chorismate hydroxymutase (rxn01258_c0), EC 5.4.4.2, 5.4.99.6
   Chorismate <=> Isochorismate  (cytosol)
   Genes: SSP_RS08790 or SSP_RS08790

7. 2-succinyl-5-enolpyruvyl-6-hydroxy-3-cyclohexene-1-carboxylate synthase (rxn11702_c0), EC 2.2.1.9
   2-Oxoglutarate + H+ + Isochorismate => CO2 + 2-Succinyl-5-enolpyruvyl-6-hydroxy-3-cyclohexene-1-carboxylate  (cytosol)
   Genes: menD [SSP_RS08785]

8. 2-succinyl-6-hydroxy-2,4-cyclohexadiene-1-carboxylate synthase (rxn11703_c0), EC 4.2.99.20
   2-Succinyl-5-enolpyruvyl-6-hydroxy-3-cyclohexene-1-carboxylate => Pyruvate + SHCHC  (cytosol)
   Genes: menH [SSP_RS08780]

9. (1R,6R)-6-hydroxy-2-succinylcyclohexa-2,4-diene-1-carboxylate hydrolyase (2-succinylbenzoate-forming) (rxn02832_c0), EC 4.2.1.113
   SHCHC => H2O + Succinylbenzoate  (cytosol)
   Genes: menC [SSP_RS04995]

10. O-Succinylbenzoate:CoA ligase (AMP-forming) (rxn02831_c0), EC 6.2.1.26
   ATP + CoA + Succinylbenzoate => PPi + AMP + H+ + Succinylbenzoyl-CoA  (cytosol)
   Genes: menE [SSP_RS04990]

11. O-Succinylbenzoyl-CoA 1,4-dihydroxy-2-naphthoate-lyase (rxn02898_c0), EC 4.1.3.36
   Succinylbenzoyl-CoA => CoA + 1-4-Dihydroxy-2-naphthoate  (cytosol)
   Genes: menB [SSP_RS08775]

12. 4-(2-carboxyphenyl)-4-oxobutanoyl-CoA dehydratase (cyclizing) (rxn05024_c0), EC 4.1.3.36
   H+ + Succinylbenzoyl-CoA => H2O + 1,4-Dihydroxy-2-naphthoyl-CoA  (cytosol)
   Genes: menB [SSP_RS08775]

13. chorismate pyruvate-lyase (4-hydroxybenzoate-forming) (rxn00966_c0), EC 4.1.3.40
   Chorismate => Pyruvate + 4-Hydroxybenzoate  (cytosol)

14. all-trans-octaprenyl-diphosphate:4-hydroxybenzoate 3-octaprenyltransferase (rxn03893_c0), EC 2.5.1.-, 2.5.1.39
   4-Hydroxybenzoate + Farnesylfarnesylgeraniol => PPi + H+ + 3-Octaprenyl-4-hydroxybenzoate  (cytosol)

15. 3-octaprenyl-4-hydroxybenzoate carboxy-lyase (rxn03393_c0), EC 4.1.1.-
   H+ + 3-Octaprenyl-4-hydroxybenzoate => CO2 + 2-Octaprenylphenol  (cytosol)

16. S-adenosyl-L-methionine:3-(all-trans-octaprenyl)benzene-1,2-diol 2-O-methyltransferase (rxn03395_c0), EC 2.1.1.222
   S-Adenosyl-L-methionine + 2-Octaprenyl-6-hydroxyphenol => S-Adenosyl-homocysteine + H+ + 2-Octaprenyl-6-methoxyphenol  (cytosol)